Biosynthesis of cofactors - Streptomyces sp. NL15-2K (part 1 of 2)
KEGG pathway kbu01240
Organism: Streptomyces sp. NL15-2K (Prokaryotes > Bacteria > Actinomycetota > Streptomyces)
Projected from a reference pathway through KEGG orthologs, so not all of it need apply to this organism.
Class: Pathway map

Cobalamin biosynthesis, cobyrinate a,c-diamide => cobalamin (module M00122, complete in this genome)
(1) Cob(II)yrinate a,c diamide => Adenosyl cobyrinate a,c diamide. 2 ATP + 2 Cob(II)yrinate a,c diamide + [Reduced NADPH---hemoprotein reductase] <=> 2 Triphosphate + 2 Adenosyl cobyrinate a,c diamide + [Oxidized NADPH---hemoprotein reductase] (R12184, EC 2.5.1.17). Catalysed by cob(I)alamin adenosyltransferase: Q4V64_36070; cob(I)alamin adenosyltransferase: cobO (Q4V64_11450).
(2) Adenosyl cobyrinate a,c diamide => Adenosyl cobyrinate hexaamide. Adenosyl cobyrinate a,c diamide + 4 L-Glutamine + 4 ATP + 4 H2O <=> Adenosyl cobyrinate hexaamide + 4 L-Glutamate + 4 Orthophosphate + 4 ADP (R05225, EC 6.3.5.10). Catalysed by adenosylcobyric acid synthase: Q4V64_11435.
(3) Adenosyl cobyrinate hexaamide => Adenosyl cobinamide. ATP + Adenosyl cobyrinate hexaamide + (R)-1-Aminopropan-2-ol <=> ADP + Orthophosphate + Adenosyl cobinamide (R07302, EC 6.3.1.10). Catalysed by adenosylcobinamide-phosphate synthase: Q4V64_11430.
(4) Adenosyl cobinamide => Adenosyl cobinamide phosphate. Adenosyl cobinamide + ATP <=> Adenosyl cobinamide phosphate + ADP (R05221, EC 2.7.1.156). Catalysed by adenosylcobinamide kinase / adenosylcobinamide-phosphate guanylyltransferase: Q4V64_13510. Alternatively: Adenosyl cobinamide + GTP <=> Adenosyl cobinamide phosphate + GDP (R06558, EC 2.7.1.156). Catalysed by adenosylcobinamide kinase / adenosylcobinamide-phosphate guanylyltransferase: Q4V64_13510.
- Alternative to steps 3-4: Adenosyl cobyrinate hexaamide => Adenosyl cobinamide phosphate. Adenosyl cobyrinate hexaamide + D-1-Aminopropan-2-ol O-phosphate + ATP <=> Adenosyl cobinamide phosphate + ADP + Orthophosphate (R06529, EC 6.3.1.10). Catalysed by adenosylcobinamide-phosphate synthase: Q4V64_11430.
(5) Adenosyl cobinamide phosphate => Adenosine-GDP-cobinamide. Adenosyl cobinamide phosphate + GTP <=> Adenosine-GDP-cobinamide + Diphosphate (R05222, EC 2.7.7.62). Catalysed by adenosylcobinamide kinase / adenosylcobinamide-phosphate guanylyltransferase: Q4V64_13510.
(6) New starting compound: Dimethylbenzimidazole => N1-(5-Phospho-alpha-D-ribosyl)-5,6-dimethylbenzimidazole. Nicotinate D-ribonucleotide + Dimethylbenzimidazole <=> Nicotinate + N1-(5-Phospho-alpha-D-ribosyl)-5,6-dimethylbenzimidazole + H+ (R04148, EC 2.4.2.21). Catalysed by nicotinate-nucleotide--dimethylbenzimidazole phosphoribosyltransferase: cobT (Q4V64_09535), cobT (Q4V64_13520).
(7) N1-(5-Phospho-alpha-D-ribosyl)-5,6-dimethylbenzimidazole => alpha-Ribazole. N1-(5-Phospho-alpha-D-ribosyl)-5,6-dimethylbenzimidazole + H2O <=> alpha-Ribazole + Orthophosphate (R04594, EC 3.1.3.73). Catalysed by ribonuclease H / adenosylcobalamin/alpha-ribazole phosphatase: Q4V64_14565.
(8) Adenosine-GDP-cobinamide + alpha-Ribazole => Cobamide coenzyme. Cobamide coenzyme + GMP <=> Adenosine-GDP-cobinamide + alpha-Ribazole (R05223, EC 2.7.8.26). Catalysed by adenosylcobinamide-GDP ribazoletransferase: Q4V64_13530.

Heme biosynthesis, bacteria, glutamyl-tRNA => coproporphyrin III => heme (module M00926, complete in this genome)
(1) L-Glutamyl-tRNA(Glu) => (S)-4-Amino-5-oxopentanoate. L-Glutamyl-tRNA(Glu) + NADPH + H+ <=> (S)-4-Amino-5-oxopentanoate + tRNA(Glu) + NADP+ (R04109, EC 1.2.1.70). Catalysed by glutamyl-tRNA reductase: Q4V64_30055.
(2) (S)-4-Amino-5-oxopentanoate => 5-Aminolevulinate. 5-Aminolevulinate <=> (S)-4-Amino-5-oxopentanoate (R02272, EC 5.4.3.8). Catalysed by glutamate-1-semialdehyde 2,1-aminomutase: Q4V64_05930, hemL (Q4V64_30290).
(3) 5-Aminolevulinate => Porphobilinogen. 2 5-Aminolevulinate <=> Porphobilinogen + 2 H2O (R00036, EC 4.2.1.24). Catalysed by porphobilinogen synthase: Q4V64_24660, Q4V64_28075, hemB (Q4V64_30075).
(4) Porphobilinogen => Hydroxymethylbilane. 4 Porphobilinogen + H2O <=> Hydroxymethylbilane + 4 Ammonia (R00084, EC 2.5.1.61). Catalysed by hydroxymethylbilane synthase: hemC (Q4V64_24655), hemC (Q4V64_28070), hemC (Q4V64_30060), hemC (Q4V64_32290), hemC (Q4V64_52305).
(5) Hydroxymethylbilane => Uroporphyrinogen III. Hydroxymethylbilane <=> Uroporphyrinogen III + H2O (R03165, EC 4.2.1.75). Catalysed by uroporphyrinogen-III synthase: Q4V64_19690; uroporphyrinogen III methyltransferase / synthase: Q4V64_30065.
(6) Uroporphyrinogen III => Coproporphyrinogen III. Uroporphyrinogen III <=> Coproporphyrinogen III + 4 CO2 (R03197, EC 4.1.1.37). Catalysed by uroporphyrinogen decarboxylase: hemE (Q4V64_39875).
(7) Coproporphyrinogen III => Coproporphyrin III. Coproporphyrinogen III + 3 Oxygen <=> Coproporphyrin III + 3 Hydrogen peroxide (R04178, EC 1.3.3.15). Catalysed by protoporphyrinogen/coproporphyrinogen III oxidase: hemG (Q4V64_39945).
(8) Coproporphyrin III => Fe-coproporphyrin III. Fe-coproporphyrin III + 2 H+ <=> Coproporphyrin III + Fe2+ (R11329, EC 4.99.1.9). Catalysed by protoporphyrin/coproporphyrin ferrochelatase: Q4V64_39090.
(9) Fe-coproporphyrin III => Heme. Fe-coproporphyrin III + 2 Hydrogen peroxide <=> Heme + 2 CO2 + 4 H2O (R11522, EC 1.3.98.5). Catalysed by hydrogen peroxide-dependent heme synthase: hemQ (Q4V64_39950).

Siroheme biosynthesis, glutamyl-tRNA => siroheme (module M00846, complete in this genome)
(1) L-Glutamyl-tRNA(Glu) => (S)-4-Amino-5-oxopentanoate. Reaction R04109 (Q4V64_30055), as in step 1 of module M00926.
(2) (S)-4-Amino-5-oxopentanoate => 5-Aminolevulinate. Reaction R02272 (Q4V64_05930, hemL), as in step 2 of module M00926.
(3) 5-Aminolevulinate => Porphobilinogen. Reaction R00036 (Q4V64_24660, Q4V64_28075, hemB), as in step 3 of module M00926.
(4) Porphobilinogen => Hydroxymethylbilane. Reaction R00084 (hemC), as in step 4 of module M00926.
(5) Hydroxymethylbilane => Uroporphyrinogen III. Reaction R03165 (Q4V64_19690, Q4V64_30065), as in step 5 of module M00926.
(6) Uroporphyrinogen III => Precorrin 2. 2 S-Adenosyl-L-methionine + Uroporphyrinogen III <=> 2 S-Adenosyl-L-homocysteine + Precorrin 2 (R03194, EC 2.1.1.107). Catalysed by uroporphyrin-III C-methyltransferase / precorrin-2 dehydrogenase / sirohydrochlorin ferrochelatase: cobA (Q4V64_09530); uroporphyrinogen III methyltransferase / synthase: Q4V64_30065.
(7) Precorrin 2 => Sirohydrochlorin. Precorrin 2 + NAD+ <=> Sirohydrochlorin + NADH + H+ (R03947, EC 1.3.1.76). Catalysed by uroporphyrin-III C-methyltransferase / precorrin-2 dehydrogenase / sirohydrochlorin ferrochelatase: cobA.
(8) Sirohydrochlorin => Siroheme. Siroheme + 2 H+ <=> Fe2+ + Sirohydrochlorin (R02864, EC 4.99.1.4). Catalysed by uroporphyrin-III C-methyltransferase / precorrin-2 dehydrogenase / sirohydrochlorin ferrochelatase: cobA.

Menaquinone biosynthesis, futalosine pathway (module M00930, complete in this genome)
(1) Chorismate => 3-[(1-Carboxyvinyl)oxy]benzoate. Chorismate <=> 3-[(1-Carboxyvinyl)oxy]benzoate + H2O (R10666, EC 4.2.1.151). Catalysed by chorismate dehydratase: Q4V64_30550.
(2) 3-[(1-Carboxyvinyl)oxy]benzoate => 6-Amino-6-deoxyfutalosine. S-Adenosyl-L-methionine + 3-[(1-Carboxyvinyl)oxy]benzoate + H2O <=> 6-Amino-6-deoxyfutalosine + L-Methionine + HCO3- (R10667, EC 2.5.1.120). Catalysed by aminodeoxyfutalosine synthase: mqnE (Q4V64_30445).
(3) 6-Amino-6-deoxyfutalosine => Futalosine. 6-Amino-6-deoxyfutalosine + H2O <=> Futalosine + Ammonia (R10695, EC 3.5.4.40). Catalysed by aminodeoxyfutalosine deaminase: Q4V64_37965.
(4) Futalosine => Dehypoxanthine futalosine. Futalosine + H2O <=> Dehypoxanthine futalosine + Hypoxanthine (R08587, EC 3.2.2.26). Catalysed by futalosine hydrolase: Q4V64_23240.
(5) Dehypoxanthine futalosine => Cyclic dehypoxanthine futalosine. Dehypoxanthine futalosine + S-Adenosyl-L-methionine <=> Cyclic dehypoxanthine futalosine + 5'-Deoxyadenosine + L-Methionine (R08588, EC 1.21.98.1). Catalysed by cyclic dehypoxanthinyl futalosine synthase: mqnC (Q4V64_30570).
(6) Cyclic dehypoxanthine futalosine => 1,4-Dihydroxy-6-naphthoate. Cyclic dehypoxanthine futalosine <=> 1,4-Dihydroxy-6-naphthoate + Glycerone (R08589, EC 4.1.99.29). Catalysed by 5,8-dihydroxy-2-naphthoate synthase: Q4V64_23245.

Pyrimidine ribonucleotide biosynthesis, UMP => UDP/UTP,CDP/CTP (module M00052, complete in this genome)
(1) UMP <=> UDP. ATP + UMP <=> ADP + UDP (R00158, EC 2.7.4.22). Catalysed by uridylate kinase: pyrH (Q4V64_37850).
(2) UDP <=> UTP. ATP + UDP <=> ADP + UTP (R00156, EC 2.7.4.6). Catalysed by nucleoside-diphosphate kinase: ndk (Q4V64_16820), Q4V64_24535.
(3) UTP => CTP. ATP + UTP + Ammonia <=> ADP + Orthophosphate + CTP (R00571, EC 6.3.4.2). Catalysed by CTP synthase: Q4V64_10945. Alternatively: ATP + UTP + L-Glutamine + H2O <=> ADP + Orthophosphate + CTP + L-Glutamate (R00573, EC 6.3.4.2). Catalysed by CTP synthase: Q4V64_10945.
(4) CTP <=> CDP. ATP + CDP <=> ADP + CTP (R00570, EC 2.7.4.6). Catalysed by nucleoside-diphosphate kinase: ndk, Q4V64_24535.

NAD biosynthesis, aspartate => quinolinate => NAD (module M00115, complete in this genome)
(1) L-Aspartate => Iminoaspartate. L-Aspartate + Oxygen <=> Iminoaspartate + Hydrogen peroxide (R00481, EC 1.4.3.16). Catalysed by L-aspartate oxidase: Q4V64_29755.
(2) Iminoaspartate => Quinolinate. Quinolinate + 2 H2O + Orthophosphate <=> Iminoaspartate + Glycerone phosphate (R04292, EC 2.5.1.72). Catalysed by quinolinate synthase: nadA (Q4V64_13455).
(3) Quinolinate => Nicotinate D-ribonucleotide. Nicotinate D-ribonucleotide + Diphosphate + CO2 <=> Quinolinate + 5-Phospho-alpha-D-ribose 1-diphosphate (R03348, EC 2.4.2.19). Catalysed by nicotinate-nucleotide pyrophosphorylase (carboxylating): nadC (Q4V64_29760).
(4) Nicotinate D-ribonucleotide => Deamino-NAD+. ATP + Nicotinate D-ribonucleotide <=> Diphosphate + Deamino-NAD+ (R03005, EC 2.7.7.18). Catalysed by nicotinate-nucleotide adenylyltransferase: nadD (Q4V64_16615).
(5) Deamino-NAD+ => NAD+. ATP + Deamino-NAD+ + L-Glutamine + H2O <=> AMP + Diphosphate + NAD+ + L-Glutamate (R00257, EC 6.3.5.1). Catalysed by NAD+ synthase (glutamine-hydrolysing): Q4V64_13930.

Pantothenate biosynthesis, valine/L-aspartate => pantothenate (module M00119, complete in this genome)
(1) L-Valine <=> 3-Methyl-2-oxobutanoic acid. L-Valine + 2-Oxoglutarate <=> 3-Methyl-2-oxobutanoic acid + L-Glutamate (R01214, EC 2.6.1.42). Catalysed by branched-chain amino acid aminotransferase: Q4V64_09465, Q4V64_37355.
(2) 3-Methyl-2-oxobutanoic acid => 2-Dehydropantoate. 5,10-Methylenetetrahydrofolate + 3-Methyl-2-oxobutanoic acid + H2O <=> Tetrahydrofolate + 2-Dehydropantoate (R01226, EC 2.1.2.11). Catalysed by 3-methyl-2-oxobutanoate hydroxymethyltransferase: panB (Q4V64_13895).
(3) 2-Dehydropantoate => (R)-Pantoate. (R)-Pantoate + NADP+ <=> 2-Dehydropantoate + NADPH + H+ (R02472, EC 1.1.1.169). Catalysed by 2-dehydropantoate 2-reductase: Q4V64_01390, Q4V64_14915, Q4V64_45995.
(4) New starting compound: L-Aspartate => beta-Alanine. L-Aspartate <=> beta-Alanine + CO2 (R00489, EC 4.1.1.11). Catalysed by aspartate 1-decarboxylase: panD (Q4V64_05545).
(5) (R)-Pantoate + beta-Alanine => Pantothenate. ATP + (R)-Pantoate + beta-Alanine <=> AMP + Diphosphate + Pantothenate (R02473, EC 6.3.2.1). Catalysed by pantoate--beta-alanine ligase: panC (Q4V64_29750).

Coenzyme A biosynthesis, pantothenate => CoA (module M00120, complete in this genome)
(1) Pantothenate => D-4'-Phosphopantothenate. ATP + Pantothenate <=> ADP + D-4'-Phosphopantothenate (R03018, EC 2.7.1.33). Catalysed by type I pantothenate kinase: coaA (Q4V64_31385); type III pantothenate kinase: Q4V64_29765.
(2) D-4'-Phosphopantothenate => (R)-4'-Phosphopantothenoyl-L-cysteine. CTP + D-4'-Phosphopantothenate + L-Cysteine <=> CMP + Diphosphate + (R)-4'-Phosphopantothenoyl-L-cysteine (R04231, EC 6.3.2.5). Catalysed by phosphopantothenoylcysteine decarboxylase / phosphopantothenate---cysteine ligase: coaBC (Q4V64_09060).
(3) (R)-4'-Phosphopantothenoyl-L-cysteine => Pantetheine 4'-phosphate. (R)-4'-Phosphopantothenoyl-L-cysteine <=> Pantetheine 4'-phosphate + CO2 (R03269, EC 4.1.1.36). Catalysed by phosphopantothenoylcysteine decarboxylase / phosphopantothenate---cysteine ligase: coaBC.
(4) Pantetheine 4'-phosphate => Dephospho-CoA. ATP + Pantetheine 4'-phosphate <=> Diphosphate + Dephospho-CoA (R03035, EC 2.7.7.3). Catalysed by pantetheine-phosphate adenylyltransferase: coaD (Q4V64_37640).
(5) Dephospho-CoA => CoA. ATP + Dephospho-CoA <=> ADP + CoA (R00130, EC 2.7.1.24). Catalysed by dephospho-CoA kinase: coaE (Q4V64_12505).

Biotin biosynthesis, pimeloyl-ACP/CoA => biotin (module M00123, complete in this genome)
(1) Pimeloyl-[acyl-carrier protein] => 8-Amino-7-oxononanoate. Pimeloyl-[acyl-carrier protein] + L-Alanine <=> 8-Amino-7-oxononanoate + Acyl-carrier protein + CO2 (R10124, EC 2.3.1.47). Catalysed by 8-amino-7-oxononanoate synthase: Q4V64_07230.
(2) New starting compound: Pimeloyl-CoA => 8-Amino-7-oxononanoate. Pimeloyl-CoA + L-Alanine <=> 8-Amino-7-oxononanoate + CoA + CO2 (R03210, EC 2.3.1.47). Catalysed by 8-amino-7-oxononanoate synthase: Q4V64_07230.
(3) 8-Amino-7-oxononanoate => 7,8-Diaminononanoate. S-Adenosyl-L-methionine + 8-Amino-7-oxononanoate <=> S-Adenosyl-4-methylthio-2-oxobutanoate + 7,8-Diaminononanoate (R03231, EC 2.6.1.62). Catalysed by adenosylmethionine---8-amino-7-oxononanoate aminotransferase: Q4V64_07240.
(4) 7,8-Diaminononanoate => Dethiobiotin. ATP + 7,8-Diaminononanoate + CO2 <=> ADP + Orthophosphate + Dethiobiotin (R03182, EC 6.3.3.3). Catalysed by dethiobiotin synthetase: bioD (Q4V64_07245).
(5) Dethiobiotin => Biotin. Dethiobiotin + Sulfur donor + 2 S-Adenosyl-L-methionine + 2 e- + 2 H+ <=> Biotin + 2 L-Methionine + 2 5'-Deoxyadenosine (R01078, EC 2.8.1.6). Catalysed by biotin synthase: bioB (Q4V64_07235).

Adenine ribonucleotide biosynthesis, IMP => ADP,ATP (module M00049, complete in this genome)
(1) IMP => N6-(1,2-Dicarboxyethyl)-AMP. GTP + IMP + L-Aspartate <=> GDP + Orthophosphate + N6-(1,2-Dicarboxyethyl)-AMP (R01135, EC 6.3.4.4). Catalysed by adenylosuccinate synthase: Q4V64_28550.
(2) N6-(1,2-Dicarboxyethyl)-AMP => AMP. N6-(1,2-Dicarboxyethyl)-AMP <=> Fumarate + AMP (R01083, EC 4.3.2.2). Catalysed by adenylosuccinate lyase: purB (Q4V64_07370).
(3) AMP => ADP. ATP + AMP <=> 2 ADP (R00127, EC 2.7.4.3). Catalysed by adenylate kinase: Q4V64_31310.
(4) ADP => ATP. ATP + NDP <=> ADP + Nucleoside triphosphate (R00331, EC 2.7.4.6). Catalysed by nucleoside-diphosphate kinase: ndk, Q4V64_24535.

Lipoic acid biosynthesis, plants and bacteria, octanoyl-ACP => dihydrolipoyl-E2/H (module M00881, complete in this genome)
(1) Octanoyl-[acp] => [Lipoyl-carrier protein E2]-N6-octanoyl-L-lysine. Octanoyl-[acp] + Lipoyl-carrier protein E2 <=> [Lipoyl-carrier protein E2]-N6-octanoyl-L-lysine + Acyl-carrier protein (R12427, EC 2.3.1.181). Catalysed by lipoyl(octanoyl) transferase: lipB (Q4V64_13610).
(2) [Lipoyl-carrier protein E2]-N6-octanoyl-L-lysine => Enzyme N6-(dihydrolipoyl)lysine. [Lipoyl-carrier protein E2]-N6-octanoyl-L-lysine + [Fe-S] cluster scaffold protein carrying a [4Fe-4S]2+ cluster + 2 S-Adenosyl-L-methionine + 2 Reduced [2Fe-2S] ferredoxin + 8 H+ <=> Enzyme N6-(dihydrolipoyl)lysine + [Fe-S] cluster scaffold protein + 2 Hydrogen sulfide + 4 Fe2+ + 2 L-Methionine + 2 5'-Deoxyadenosine + 2 Oxidized [2Fe-2S] ferredoxin (R12423, EC 2.8.1.8). Catalysed by lipoyl synthase: lipA (Q4V64_13615).
(3) From the substrate of step 1: Octanoyl-[acp] => [Glycine cleavage system H]-N6-octanoyl-L-lysine. Octanoyl-[acp] + Glycine cleavage system H <=> [Glycine cleavage system H]-N6-octanoyl-L-lysine + Acyl-carrier protein (R12428, EC 2.3.1.181). Catalysed by lipoyl(octanoyl) transferase: lipB.
(4) [Glycine cleavage system H]-N6-octanoyl-L-lysine => Dihydrolipoylprotein. [Glycine cleavage system H]-N6-octanoyl-L-lysine + [Fe-S] cluster scaffold protein carrying a [4Fe-4S]2+ cluster + 2 S-Adenosyl-L-methionine + 2 Reduced [2Fe-2S] ferredoxin + 8 H+ <=> Dihydrolipoylprotein + [Fe-S] cluster scaffold protein + 2 Hydrogen sulfide + 4 Fe2+ + 2 L-Methionine + 2 5'-Deoxyadenosine + 2 Oxidized [2Fe-2S] ferredoxin (R12424, EC 2.8.1.8). Catalysed by lipoyl synthase: lipA.

Cobalamin biosynthesis, anaerobic, uroporphyrinogen III => sirohydrochlorin => cobyrinate a,c-diamide (module M00924, partly present)
(1) Uroporphyrinogen III => Precorrin 2. Reaction R03194 (cobA, Q4V64_30065), as in step 6 of module M00846.
(2) Precorrin 2 => Sirohydrochlorin. Reaction R03947 (cobA), as in step 7 of module M00846.
(3) Sirohydrochlorin => Cobalt-sirohydrochlorin. Sirohydrochlorin + Cobalt ion <=> Cobalt-sirohydrochlorin + 2 H+ (R05807, EC 4.99.1.3). Catalysed by sirohydrochlorin cobaltochelatase: Q4V64_11490.
(4) Cobalt-sirohydrochlorin => Cobalt-factor III. Cobalt-sirohydrochlorin + S-Adenosyl-L-methionine <=> Cobalt-factor III + S-Adenosyl-L-homocysteine (R05808, EC 2.1.1.151). Catalysed by precorrin-2/cobalt-factor-2 C20-methyltransferase: cobI (Q4V64_11460).
(5) Cobalt-factor III => Cobalt-precorrin 4. S-Adenosyl-L-methionine + Cobalt-factor III + Reduced acceptor <=> S-Adenosyl-L-homocysteine + Cobalt-precorrin 4 + Acceptor (R11580, EC 2.1.1.272). Catalysed by cobalt-precorrin 5A hydrolase / cobalt-factor III methyltransferase / precorrin-3B C17-methyltransferase: cobJ (Q4V64_11480).
(6) Cobalt-precorrin 4 => Cobalt-precorrin 5A. Cobalt-precorrin 4 + S-Adenosyl-L-methionine <=> Cobalt-precorrin 5A + S-Adenosyl-L-homocysteine (R05810, EC 2.1.1.271). Catalysed by precorrin-4/cobalt-precorrin-4 C11-methyltransferase: cobM (Q4V64_11470).
(7) Cobalt-precorrin 5A => Cobalt-precorrin 5B. Cobalt-precorrin 5A + H2O <=> Cobalt-precorrin 5B + Acetaldehyde (R07772, EC 3.7.1.12). Catalysed by cobalt-precorrin 5A hydrolase / cobalt-factor III methyltransferase / precorrin-3B C17-methyltransferase: cobJ.
(8) Cobalt-precorrin 5B => Cobalt-precorrin 6. Reaction R07773. No gene is listed for this step.
(9) Cobalt-precorrin 6 => Cobalt-dihydro-precorrin 6. Cobalt-precorrin 6 + NADH + H+ <=> Cobalt-dihydro-precorrin 6 + NAD+ (R05812, EC 1.3.1.106). Catalysed by precorrin-6A/cobalt-precorrin-6A reductase: Q4V64_47685.
(10) Cobalt-dihydro-precorrin 6 => Cobalt-precorrin 7. Cobalt-dihydro-precorrin 6 + S-Adenosyl-L-methionine <=> Cobalt-precorrin 7 + S-Adenosyl-L-homocysteine + CO2 (R07774, EC 2.1.1.196). Catalysed by precorrin-6B C5,15-methyltransferase / cobalt-precorrin-6B C5,C15-methyltransferase: cbiE (Q4V64_09540), cbiE (Q4V64_11475).
(11) Cobalt-precorrin 7 => Cobalt-precorrin 8. Cobalt-precorrin 7 + S-Adenosyl-L-methionine <=> Cobalt-precorrin 8 + S-Adenosyl-L-homocysteine (R07775, EC 2.1.1.289). Catalysed by precorrin-6B C5,15-methyltransferase / cobalt-precorrin-6B C5,C15-methyltransferase: cbiE.
(12) Cobalt-precorrin 8 <=> Cobyrinate (R05814, EC 5.4.99.60). Catalysed by precorrin-8X/cobalt-precorrin-8 methylmutase: Q4V64_11485.
(13) Cobyrinate => Cob(II)yrinate a,c diamide. Cobyrinate + 2 L-Glutamine + 2 ATP + 2 H2O <=> Cob(II)yrinate a,c diamide + 2 L-Glutamate + 2 ADP + 2 Orthophosphate (R05815, EC 6.3.5.11). Catalysed by cobyrinic acid a,c-diamide synthase: Q4V64_11455.

Heme biosynthesis, plants and bacteria, glutamate => heme (module M00121, partly present)
(1) L-Glutamate => L-Glutamyl-tRNA(Glu). tRNA(Glu) + L-Glutamate + ATP <=> L-Glutamyl-tRNA(Glu) + Diphosphate + AMP (R05578, EC 6.1.1.17). Catalysed by glutamyl-tRNA synthetase: gltX (Q4V64_37495).
(2) L-Glutamyl-tRNA(Glu) => (S)-4-Amino-5-oxopentanoate. Reaction R04109 (Q4V64_30055), as in step 1 of module M00926.
(3) (S)-4-Amino-5-oxopentanoate => 5-Aminolevulinate. Reaction R02272 (Q4V64_05930, hemL), as in step 2 of module M00926.
(4) 5-Aminolevulinate => Porphobilinogen. Reaction R00036 (Q4V64_24660, Q4V64_28075, hemB), as in step 3 of module M00926.
(5) Porphobilinogen => Hydroxymethylbilane. Reaction R00084 (hemC), as in step 4 of module M00926.
(6) Hydroxymethylbilane => Uroporphyrinogen III. Reaction R03165 (Q4V64_19690, Q4V64_30065), as in step 5 of module M00926.
(7) Uroporphyrinogen III => Coproporphyrinogen III. Reaction R03197 (hemE), as in step 6 of module M00926.
(8) Coproporphyrinogen III => Protoporphyrinogen IX. Reaction R03220 or R06895. No gene is listed for this step.
(9) Protoporphyrinogen IX => Protoporphyrin. Protoporphyrinogen IX + 3 Oxygen <=> Protoporphyrin + 3 Hydrogen peroxide (R03222, EC 1.3.3.4). Catalysed by protoporphyrinogen/coproporphyrinogen III oxidase: hemG. Alternatively: Protoporphyrinogen IX + 3 Quinone <=> Protoporphyrin + 3 Hydroquinone (R09489, EC 1.3.5.3). Catalysed by menaquinone-dependent protoporphyrinogen oxidase: Q4V64_43185.
(10) Protoporphyrin => Heme. Protoporphyrin + Fe2+ <=> Heme + 2 H+ (R00310, EC 4.98.1.1). Catalysed by protoporphyrin/coproporphyrin ferrochelatase: Q4V64_39090.

Cobalamin biosynthesis, aerobic, uroporphyrinogen III => precorrin 2 => cobyrinate a,c-diamide (module M00925, partly present)
(1) Uroporphyrinogen III => Precorrin 2. Reaction R03194 (cobA, Q4V64_30065), as in step 6 of module M00846.
(2) Precorrin 2 => Precorrin 3A. S-Adenosyl-L-methionine + Precorrin 2 <=> S-Adenosyl-L-homocysteine + Precorrin 3A + H+ (R03948, EC 2.1.1.130). Catalysed by precorrin-2/cobalt-factor-2 C20-methyltransferase: cobI.
(3) Precorrin 3A => Precorrin 3B. Reaction R05217. No gene is listed for this step.
(4) Precorrin 3B => Precorrin 4. S-Adenosyl-L-methionine + Precorrin 3B <=> S-Adenosyl-L-homocysteine + Precorrin 4 (R05180, EC 2.1.1.131). Catalysed by cobalt-precorrin 5A hydrolase / cobalt-factor III methyltransferase / precorrin-3B C17-methyltransferase: cobJ.
(5) Precorrin 4 => Precorrin 5. S-Adenosyl-L-methionine + Precorrin 4 <=> S-Adenosyl-L-homocysteine + Precorrin 5 (R05181, EC 2.1.1.133). Catalysed by precorrin-4/cobalt-precorrin-4 C11-methyltransferase: cobM.
(6) Precorrin 5 => Precorrin 6X. Precorrin 6X + Acetate + S-Adenosyl-L-homocysteine <=> Precorrin 5 + S-Adenosyl-L-methionine + H2O (R05219, EC 2.1.1.152). Catalysed by precorrin-6A synthase: cobF (Q4V64_47690).
(7) Precorrin 6X => Precorrin 6Y. Precorrin 6Y + NADP+ <=> Precorrin 6X + NADPH + H+ (R05150, EC 1.3.1.54). Catalysed by precorrin-6A/cobalt-precorrin-6A reductase: Q4V64_47685.
(8) Precorrin 6Y => Precorrin 8X. 2 S-Adenosyl-L-methionine + Precorrin 6Y <=> 2 S-Adenosyl-L-homocysteine + Precorrin 8X + CO2 (R05149, EC 2.1.1.132). Catalysed by precorrin-6B C5,15-methyltransferase / cobalt-precorrin-6B C5,C15-methyltransferase: cbiE.
(9) Precorrin 8X <=> Hydrogenobyrinate (R05177, EC 5.4.99.61). Catalysed by precorrin-8X/cobalt-precorrin-8 methylmutase: Q4V64_11485.
(10) Hydrogenobyrinate => Hydrogenobyrinate a,c diamide. Hydrogenobyrinate + 2 L-Glutamine + 2 ATP + 2 H2O <=> Hydrogenobyrinate a,c diamide + 2 Orthophosphate + 2 L-Glutamate + 2 ADP (R05224, EC 6.3.5.9). Catalysed by cobyrinic acid a,c-diamide synthase: Q4V64_11455.
(11) Hydrogenobyrinate a,c diamide => Cob(II)yrinate a,c diamide. Hydrogenobyrinate a,c diamide + Cobalt ion + ATP + H2O <=> Cob(II)yrinate a,c diamide + Orthophosphate + ADP + H+ (R05227, EC 6.6.1.2). Catalysed by cobaltochelatase CobN: cobN (Q4V64_11440).

Riboflavin biosynthesis, plants and bacteria, GTP => riboflavin/FMN/FAD (module M00125, partly present)
(1) GTP => 2,5-Diamino-6-(5-phospho-D-ribosylamino)pyrimidin-4(3H)-one. GTP + 4 H2O <=> Formate + 2,5-Diamino-6-(5-phospho-D-ribosylamino)pyrimidin-4(3H)-one + 2 Orthophosphate (R00425, EC 3.5.4.25). Catalysed by GTP cyclohydrolase II: ribA (Q4V64_04005), ribA (Q4V64_24480), ribA (Q4V64_46260); 3,4-dihydroxy 2-butanone 4-phosphate synthase / GTP cyclohydrolase II: ribA (Q4V64_46260), Q4V64_08920.
(2) 2,5-Diamino-6-(5-phospho-D-ribosylamino)pyrimidin-4(3H)-one => 5-Amino-6-(5'-phosphoribosylamino)uracil. Reaction R03459. No gene is listed for this step.
(3) 5-Amino-6-(5'-phosphoribosylamino)uracil => 5-Amino-6-(5'-phospho-D-ribitylamino)uracil. Reaction R03458. No gene is listed for this step.
